NAD metabolism in Bifidobacterium breve JCM 7017
Subsystem of AGORA2 Bifidobacterium breve JCM 7017, a genome-scale metabolic model of Bifidobacterium breve JCM 7017, version 2.01. It holds 16 reactions and 12 genes.

1. L-aspartate oxidase, EC 1.4.3.16
   L-aspartate + H2O + O2 -> Hydrogen peroxide + Ammonium + Oxaloacetate  (cytosol)
   Genes: B7017_RS05970

2. L-aspartate oxidase, EC 1.4.3.16
   L-aspartate + Fumarate -> H+ + Iminoaspartate + Succinate  (cytosol)

3. quinolinate synthase, EC 4.1.99.-
   Dihydroxyacetone phosphate + Iminoaspartate -> 2 H2O + phosphate + quinolinate(2-)  (cytosol)
   Genes: B7017_RS05975

4. Nicotinate-Nucleotide Diphosphorylase (Carboxylating), EC 2.4.2.19
   2 H+ + 5-Phospho-alpha-D-ribose 1-diphosphate + quinolinate(2-) -> CO2 + Nicotinate D-ribonucleotide + Diphosphate  (cytosol)
   Genes: B7017_RS05965

5. Nicotinate-Nucleotide Adenylyltransferase, EC 2.7.7.1, 2.7.7.18
   ATP + H+ + Nicotinate D-ribonucleotide -> Deamino-NAD+ + Diphosphate  (cytosol)
   Genes: B7017_RS03400

6. NAD synthase (nh3), EC 6.3.1.5, 6.3.5.1
   ATP + Deamino-NAD+ + Ammonium -> AMP + H+ + NAD+ + Diphosphate  (cytosol)
   Genes: B7017_RS03815

7. NAD Synthase (Glutamine-Hydrolysing), EC 6.3.5.1
   ATP + Deamino-NAD+ + L-glutamine + H2O -> AMP + L-glutamate + H+ + NAD+ + Diphosphate  (cytosol)
   Genes: B7017_RS03815

8. Nicotinate-nucleotide dimethylbenzimidazole phosphoribosyltransferase, EC 2.4.2.21
   5,6-Dimethylbenzimidazole + Nicotinate D-ribonucleotide -> N1-(5-Phospho-alpha-D-ribosyl)-5,6-dimethylbenzimidazole + H+ + Nicotinate  (cytosol)

9. NAPRTase, EC 2.4.2.11
   H+ + Nicotinate + 5-Phospho-alpha-D-ribose 1-diphosphate -> Nicotinate D-ribonucleotide + Diphosphate  (cytosol)
   Genes: B7017_RS01750

10. Nicotinate D-Ribonucleotide Phosphohydrolase, EC 3.1.3.-, 3.1.3.5
   H2O + Nicotinate D-ribonucleotide -> Nicotinate D-ribonucleoside + phosphate  (cytosol)
   Genes: B7017_RS06635

11. L-aspartate oxidase, EC 1.4.3.16
   L-aspartate + O2 -> Hydrogen peroxide + H+ + Iminoaspartate  (cytosol)
   Genes: B7017_RS05970

12. NAD Kinase, EC 2.7.1.23
   ATP + NAD+ -> ADP + H+ + NADP+  (cytosol)
   Genes: B7017_RS03340

13. NAD kinase (dTTP), EC 2.7.1.23
   dTTP + NAD+ -> dTDP + H+ + NADP+  (cytosol)
   Genes: B7017_RS03340

14. nicotinamidase, EC 3.5.1.19
   H2O + Nicotinamide -> Nicotinate + Ammonium  (cytosol)
   Genes: B7017_RS04245

15. NAD(P) transhydrogenase (B-specific), EC 1.6.1.1
   NAD+ + NADPH <-> NADH + NADP+  (cytosol)
   Genes: (B7017_RS04485 or B7017_RS04480) or B7017_RS04490

16. NAD(P) transhydrogenase, EC 1.6.1.1
   2 H+ [extracellular space] + NADH [cytosol] + NADP+ [cytosol] -> 2 H+ [cytosol] + NAD+ [cytosol] + NADPH [cytosol]
   Genes: B7017_RS04490 and (B7017_RS04485 or B7017_RS04480)

Genes: B7017_RS05970, B7017_RS03340, B7017_RS03815, B7017_RS01750, B7017_RS04245, B7017_RS03400, B7017_RS05965, B7017_RS06635, B7017_RS05975, B7017_RS04485, B7017_RS04480, B7017_RS04490